Alanine, aspartate and glutamate metabolism in Saccharomyces cerevisiae S288C
Subsystem of The Consensus Genome-Scale Metabolic Model of Yeast (hongzhonglu/digital_cell_course), a genome-scale metabolic model of Saccharomyces cerevisiae S288C. It holds 15 reactions and 17 genes.

1. aspartate transaminase, EC 2.6.1.1
   2-oxoglutarate + L-aspartate ⇌ L-glutamate + oxaloacetate  (peroxisome)
   Genes: AAT2 [YLR027C]
   Evidence: PMID 9288922
   KEGG R00355; MetaNetX MNXR96079

2. Monoamide of a dicarboxylic acid amidohydrolase, EC 3.5.1.3
   H2O + 2-Oxoglutaramate ⇌ 2-oxoglutarate + ammonium  (cytoplasm)
   Genes: NIT3 [YLR351C]
   KEGG R03804; MetaNetX MNXR108439
   Note: added after new annotation (PR #142)

3. 4-aminobutyrate transaminase, EC 2.6.1.19
   2-oxoglutarate + gamma-aminobutyrate → L-glutamate + succinic semialdehyde  (cytoplasm)
   Genes: UGA1 [YGR019W]
   Evidence: PMID 10590462
   KEGG R01648; MetaNetX MNXR95186

4. aspartate transaminase, EC 2.6.1.1
   2-oxoglutarate + L-aspartate ⇌ L-glutamate + oxaloacetate  (cytoplasm)
   Genes: AAT2 [YLR027C]
   Evidence: PMID 1859361
   KEGG R00355; MetaNetX MNXR96079

5. glutamate decarboxylase, EC 4.1.1.15
   H+ + L-glutamate → CO2 + gamma-aminobutyrate  (cytoplasm)
   Genes: GAD1 [YMR250W]
   Evidence: PMID 11031268
   KEGG R00261; MetaNetX MNXR95942

6. glutamine synthetase, EC 6.3.1.2
   ammonium + ATP + L-glutamate → ADP + H+ + L-glutamine + phosphate  (cytoplasm)
   Genes: GLN1 [YPR035W]
   Evidence: PMID 9611819
   KEGG R00253; MetaNetX MNXR100024

7. asparagine synthase (glutamine-hydrolysing), EC 6.3.5.4
   ATP + H2O + L-aspartate + L-glutamine → AMP + diphosphate + H+ + L-asparagine + L-glutamate  (cytoplasm)
   Genes: ASN2 [YGR124W] or ASN1 [YPR145W]
   Evidence: PMID 9881155
   KEGG R00578; MetaNetX MNXR96059

8. L-asparaginase, EC 3.5.1.1
   H2O + L-asparagine → ammonium + L-aspartate  (cytoplasm)
   Genes: ASP1 [YDR321W]
   Evidence: PMID 8026756
   KEGG R00485; MetaNetX MNXR96056

9. L-Alanine:2-oxoglutarate aminotransferase, EC 2.6.1.2
   2-oxoglutarate + L-alanine ⇌ L-glutamate + pyruvate  (cytoplasm)
   Genes: ALT2 [YDR111C]
   KEGG R00258; MetaNetX MNXR95698
   Note: added after new annotation (PR #142)

10. glutamate synthase (NADH2), EC 1.4.1.14
   2-oxoglutarate + H+ + L-glutamine + NADH → 2 L-glutamate + NAD  (cytoplasm)
   Genes: GLT1 [YDL171C]
   Evidence: PMID 9657994
   KEGG R00093; MetaNetX MNXR100289

11. glutamine-fructose-6-phosphate transaminase, EC 2.6.1.16
   D-fructose 6-phosphate + L-glutamine → alpha-D-glucosamine 6-phosphate + L-glutamate  (cytoplasm)
   Genes: YMR084W or GFA1 [YKL104C]
   Evidence: PMID 2656689
   KEGG R00768; MetaNetX MNXR106675
   Note: alternative MetaNetX ID MNXR124393 (PR #220)

12. succinate-semialdehyde dehydrogenase (NADP), EC 1.2.1.16
   H2O + NADP(+) + succinic semialdehyde → 2 H+ + NADPH + succinate  (cytoplasm)
   Genes: UGA2 [YBR006W]
   Evidence: PMID 11031268
   KEGG R00714; MetaNetX MNXR104541

13. glutamate dehydrogenase (NADP), EC 1.4.1.4
   2-oxoglutarate + ammonium + H+ + NADPH → H2O + L-glutamate + NADP(+)  (cytoplasm)
   Genes: GDH3 [YAL062W] or GDH1 [YOR375C]
   KEGG R00248; MetaNetX MNXR100086

14. aspartate transaminase, EC 2.6.1.1
   L-glutamate + oxaloacetate → 2-oxoglutarate + L-aspartate  (mitochondrion)
   Genes: AAT1 [YKL106W]
   Evidence: PMID 1482685
   KEGG R00355; MetaNetX MNXR96079

15. L-alanine transaminase, EC 2.6.1.2
   2-oxoglutarate + L-alanine ⇌ L-glutamate + pyruvate  (mitochondrion)
   Genes: ALT1 [YLR089C]
   KEGG R00258; MetaNetX MNXR95698

Genes: UGA1, ASN2, ASN1, AAT2, AAT1, GAD1, GDH3, GDH1, GLT1, GLN1, YMR084W, GFA1, ALT1, ASP1, UGA2, ALT2, NIT3